Nitrogen cycle - Riemerella columbina
KEGG pathway rcl01310
Organism: Riemerella columbina (Prokaryotes > Bacteria > Bacteroidota > Riemerella)
The steps and any description are KEGG's general ones. This genome's genes are matched to them by orthology.
Class: Pathway map

This map is essentially the same as map00910 Nitrogen metabolism, but an emphasis here is how chemical compounds are transformed as a biogeochemical cycle and how different microorganisms are involved in specific transformation processes represented by KEGG module M numbers. They include: nitrogen fixation of converting atmospheric nitrogen to ammonia by diazotrophs, such as Rhizobium and Klebsiella, nitrification or oxidation of ammonia to nitrite and nitrate by denitrifying bacteria, such as Nitrosospira, denitrification or reduction of nitrate ultimately to molecular nitrogen by denitrifying bacteria, such as Pseudomonas, dissimilatory nitrate reduction from nitrate to ammonia by many bacteria including Enterobacteria, and annamox or anaerobic ammonium oxidation for conversion of nitrite and ammonium ion directly to molecular nitrogen by certain Planctomycetota. In the nitrogen cycle, eukaryotes are involved only in the energy-consuming assimilatory nitrate reduction. More details of organism groups responsible for each transformation step can be viewed from Taxonomy mapping.

Reactions
- Nitric oxide => Nitrous oxide. 2 Nitric oxide + 2 Ferrocytochrome c + 2 H+ <=> Nitrous oxide + 2 Ferricytochrome c + H2O (R00294, EC 1.7.2.5). Catalysed by nitric oxide reductase subunit B: NYR17_04870.
- Nitrous oxide => Nitrogen. Nitrogen + 2 Ferricytochrome c + H2O <=> Nitrous oxide + 2 Ferrocytochrome c + 2 H+ (R02804, EC 1.7.2.4). Catalysed by nitrous-oxide reductase: nosZ (NYR17_03210).
